One subsystem of LPL_RA11 (Devlin-Moyer/macaw), a genome-scale metabolic model of Lactiplantibacillus plantarum WCFS1: 20 reactions and 23 genes.

1. phenylalaninemdashtRNA ligase, EC 6.1.1.20
   ATP + L-phenylalanine + PHE-tRNAs -> AMP + Charged-PHE-tRNAs + diphosphate  (system)
   Genes: lp_1558 or lp_1559

2. aspartatemdashtRNA ligase;aspartyl-tRNAAsp synthetase;aspartyl-tRNA synthetase, EC 6.1.1.12
   ASP-tRNAs + ATP + L-aspartate -> AMP + Charged-ASP-tRNAs + diphosphate  (system)
   Genes: lp_1980

3. tyrosinemdashtRNA ligase, EC 6.1.1.1
   ATP + L-tyrosine + TYR-tRNAs -> AMP + Charged-TYR-tRNAs + diphosphate  (system)
   Genes: lp_2807

4. tryptophanmdashtRNA ligase, EC 6.1.1.2
   ATP + L-tryptophan + TRP-tRNAs -> AMP + Charged-TRP-tRNAs + diphosphate  (system)
   Genes: lp_0434

5. lysinemdashtRNA ligase, EC 6.1.1.6
   ATP + L-lysine + LYS-tRNAs -> AMP + Charged-LYS-tRNAs + diphosphate  (system)
   Genes: lp_0550

6. leucinemdashtRNA ligase, EC 6.1.1.4
   ATP + L-leucine + LEU-tRNAs -> AMP + Charged-LEU-tRNAs + diphosphate  (system)
   Genes: lp_1316

7. histidinemdashtRNA ligase, EC 6.1.1.21
   ATP + L-histidine + HIS-tRNAs -> AMP + Charged-HIS-tRNAs + diphosphate  (system)
   Genes: lp_1981

8. isoleucinemdashtRNA ligase, EC 6.1.1.5
   ATP + L-isoleucine + ILE-tRNAs -> AMP + Charged-ILE-tRNAs + diphosphate  (system)
   Genes: lp_2187

9. asparaginyl-tRNA synthetase;asparaginemdashtRNA ligase, EC 6.1.1.22
   L-asparagine + ASN-tRNAs + ATP -> AMP + Charged-ASN-tRNAs + diphosphate  (system)
   Genes: lp_0956 or lp_1740

10. glycinemdashtRNA ligase, EC 6.1.1.14
   ATP + glycine + GLY-tRNAs -> AMP + Charged-GLY-tRNAs + diphosphate  (system)
   Genes: lp_1964 or lp_1965

11. glutamyl-tRNAGlu synthetase;glutamatemdashtRNA ligase, EC 6.1.1.17
   ATP + L-glutamate + GLT-tRNAs -> AMP + Charged-GLT-tRNAs + diphosphate  (system)
   Genes: lp_0609

12. alaninemdashtRNA ligase, EC 6.1.1.7
   ALA-tRNAs + ATP + L-alanine -> AMP + Charged-ALA-tRNAs + diphosphate  (system)
   Genes: lp_2277

13. threoninemdashtRNA ligase, EC 6.1.1.3
   ATP + L-threonine + THR-tRNAs -> AMP + Charged-THR-tRNAs + diphosphate  (system)
   Genes: lp_1514

14. methioninemdashtRNA ligase, EC 6.1.1.10
   ATP + ALA-tRNAs + L-methionine -> AMP + Charged-MET-tRNAs + diphosphate  (system)
   Genes: lp_0454

15. prolinemdashtRNA ligase, EC 6.1.1.15
   ATP + L-proline + PRO-tRNAs -> AMP + Charged-PRO-tRNAs + diphosphate  (system)
   Genes: lp_2048

16. argininemdashtRNA ligase, EC 6.1.1.19
   L-arginine + ARG-tRNAs + ATP -> AMP + Charged-ARG-tRNAs + diphosphate  (system)
   Genes: lp_1391

17. valinemdashtRNA ligase, EC 6.1.1.9
   ATP + L-valine + VAL-tRNAs -> AMP + Charged-VAL-tRNAs + diphosphate  (system)
   Genes: lp_2322

18. methioninemdashtRNA ligase, EC 6.1.1.10
   ATP + ALA-tRNAs + L-methionine -> AMP + L-methionyl-tRNA(fMet) + diphosphate  (system)
   Genes: lp_0454

19. L-serine:tRNASer ligase (AMP-forming);seryl-tRNAser synthetase, EC 6.1.1.11
   ATP + L-serine + SER-tRNAs -> AMP + Charged-SER-tRNAs + diphosphate  (system)
   Genes: lp_0501 or lp_1012

20. cysteinemdashtRNA ligase, EC 6.1.1.16
   ATP + L-cysteine + CYS-tRNAs -> AMP + Charged-CYS-tRNAs + diphosphate  (system)
   Genes: lp_0610

Subsystem: tRNA charging